# Teichoic acid biosynthesis - Ornithobacterium rhinotracheale ORT-UMN 88
KEGG pathway ori00552
Organism: Ornithobacterium rhinotracheale ORT-UMN 88 (Prokaryotes > Bacteria > Bacteroidota > Ornithobacterium)
The steps and any description are KEGG's general ones. This genome's genes are matched to them by orthology.
Class: Metabolism > Glycan biosynthesis and metabolism

[Reactions]
  di-trans,poly-cis-Undecaprenyl diphosphate => di-trans,poly-cis-Undecaprenyl phosphate. di-trans,poly-cis-Undecaprenyl diphosphate + H2O <=> di-trans,poly-cis-Undecaprenyl phosphate + Orthophosphate (R05627, EC 3.6.1.27). Catalysed by undecaprenyl-diphosphatase: Q785_02655; undecaprenyl-diphosphatase: Q785_01975.
